Lahtvee2016 - Automatically generated model for S. cerevisiae - ref2 (BioModels MODEL1511100020): Sphingoglycolipid metabolism
Organism: Saccharomyces cerevisiae
20 reactions.

reaction | equation | compartment | EC | gene rule | PMID
Inositol phosphosphingolipids phospholipase C | H2O + phosphatidylcholines → choline phosphate + diglycerides | cytosol | 3.1.4.- | - | -
Inositol phosphosphingolipids phospholipase C | diglycerides + inositol-phosphoryl-D-ceramide → 1-phosphatidyl-1D-myo-inositols + D-ceramide | cytosol | 3.1.4.- | - | -
Aureobasidin A resistance protein | 1-phosphatidyl-1D-myo-inositols + D-ceramide → diglycerides + inositol-phosphoryl-D-ceramide | cytosol | - | - | -
Mannosyl phosphorylinositol ceramide synthase regulatory protein CSG2 | GDP-mannose + inositol-phosphoryl-D-ceramide → mannose-inositol-P-D-ceramide | cytosol | - | - | -
Inositolphosphotransferase 1 | 1-phosphatidyl-1D-myo-inositols + mannose-inositol-P-D-ceramide → inositol-mannose-P-inositol-P-D-ceramide | cytosol | 2.-.-.- | - | -
Inositol phosphosphingolipids phospholipase C | H2O + inositol-phosphoryl-D-ceramide → 1D-myo-inositol 3-phosphate + D-ceramide | cytosol | 3.1.4.- | - | -
Aureobasidin A resistance protein | 1-phosphatidyl-1D-myo-inositols + P-ceramide → diglycerides + inositol-phosphoryl-P-ceramide | cytosol | - | - | -
Mannosyl phosphorylinositol ceramide synthase regulatory protein CSG2 | GDP-mannose + inositol-phosphoryl-P-ceramide → mannose-inositol-P-P-ceramide | cytosol | - | - | -
Inositolphosphotransferase 1 | 1-phosphatidyl-1D-myo-inositols + mannose-inositol-P-P-ceramide → inositol-mannose-P-inositol-P-P-ceramide | cytosol | 2.-.-.- | - | -
Inositol phosphosphingolipids phospholipase C | H2O + inositol-phosphoryl-P-ceramide → 1D-myo-inositol 3-phosphate + P-ceramide | cytosol | 3.1.4.- | - | -
Inositolphosphorylceramide-B C-26 hydroxylase | NADH + O2 + P-ceramide → NADP(+) + D-ceramide | cytosol | 1.-.-.- | - | -
Serine palmitoyltransferase 1 | palmitoyl-CoA + L-serine → 3-dehydrosphinganine + CoA + CO2 | cytosol | 2.3.1.50 | - | -
3-ketodihydrosphingosine reductase TSC10 | 3-dehydrosphinganine + NADPH → sphinganine + NADP(+) | cytosol | 1.1.1.102 | - | -
Sphingosine N-acyltransferase LAC1 | sphinganine + C26-CoA → CoA + D-ceramide | cytosol | 2.3.1.24 | - | -
Sphingoid long chain base kinase 4 | ATP + sphinganine → ADP + sphinganine 1-phosphate | cytosol | 2.7.1.91 | - | -
Sphingosine-1-phosphate phosphatase 1 | sphinganine 1-phosphate + H2O → sphinganine + phosphate | cytosol | 3.1.3.- | - | -
Sphingolipid C4-hydroxylase SUR2 | sphinganine + NADPH + O2 → phytosphingosine + NADP(+) + H2O | cytosol | 1.-.-.- | - | -
Sphingosine N-acyltransferase LAC1 | phytosphingosine + C26-CoA → CoA + P-ceramide | cytosol | 2.3.1.24 | - | -
Sphingoid long chain base kinase 4 | ATP + phytosphingosine → ADP + phytosphingosine 1-phosphate | cytosol | 2.7.1.91 | - | -
Sphingosine-1-phosphate phosphatase 1 | phytosphingosine 1-phosphate + H2O → phytosphingosine + phosphate | cytosol | 3.1.3.- | - | -